iECSP_1301 (pascalaldo/bigg_models_data): Glycerophospholipid metabolism (part 2 of 2)
Organism: an organism or community that the file does not name
248 reactions and 26 genes.
The model file names no subsystems; reactions are grouped by the subsystem or pathway that their identifiers have in BiGG, VMH, KEGG or MetaCyc, so a group may be only a fragment of its pathway.

125. 2-acyl-glycerophospho-glycerol acyltransferase (n-C18:1)
   2-Acyl-sn-glycero-3-phosphoglycerol (n-C18:1) + ATP + octadecenoate (n-C18:1) => AMP + Phosphatidylglycerol (dioctadec-11-enoyl, n-C18:1) + Diphosphate  (cytosol)
   Genes: ECSP_3789

126. apolipoprotein N-acyltransferase (phosphatidylethanolamine, periplasm)
   applipoprotein + phosphatidylethanolamine (dihexadecanoyl, n-C16:0) => 2-Acyl-sn-glycero-3-phosphoethanolamine (n-C16:0) + lipoprotein  (periplasm)
   Genes: ECSP_0708 and ECSP_2244

127. aldose reductase (acetol)
   Acetol + H+ + NADH => (R)-Propane-1,2-diol + NAD+  (cytosol)
   Genes: ECSP_5015

128. Glycerophosphodiester phosphodiesterase (Glycerophosphocholine), EC 3.1.4.2, 3.1.4.46
   sn-Glycero-3-phosphocholine + H2O => Choline + Glycerol 3-phosphate + H+  (cytosol)
   Genes: ECSP_4401

129. Glycerophosphodiester phosphodiesterase (Glycerophosphocholine), EC 3.1.4.2, 3.1.4.46
   sn-Glycero-3-phosphocholine + H2O => Choline + Glycerol 3-phosphate + H+  (periplasm)
   Genes: ECSP_3114

130. Glycerophosphodiester phosphodiesterase (Glycerophosphoserine), EC 3.1.4.46
   Glycerophosphoserine + H2O => Glycerol 3-phosphate + H+ + L-Serine  (cytosol)
   Genes: ECSP_4401

131. Glycerophosphodiester phosphodiesterase (Glycerophosphoserine), EC 3.1.4.46
   Glycerophosphoserine + H2O => Glycerol 3-phosphate + H+ + L-Serine  (periplasm)
   Genes: ECSP_3114

132. Glycerophosphodiester phosphodiesterase (Glycerophosphoinositol), EC 3.1.4.44
   sn-Glycero-3-phospho-1-inositol + H2O => Glycerol 3-phosphate + H+ + myo-Inositol  (cytosol)
   Genes: ECSP_4401

133. Glycerophosphodiester phosphodiesterase (Glycerophosphoinositol), EC 3.1.4.44
   sn-Glycero-3-phospho-1-inositol + H2O => Glycerol 3-phosphate + H+ + myo-Inositol  (periplasm)
   Genes: ECSP_3114

134. Lysophospholipase L2 (2-acylglycerophosphotidate, n-C12:0), EC 3.1.1.5
   2-dodecanoyl-sn-glycerol 3-phosphate + H2O => Dodecanoate (n-C12:0) + Glycerol 3-phosphate + 2 H+  (cytosol)
   Genes: ECSP_4880

135. Lysophospholipase L2 (2-acylglycerophosphotidate, n-C14:0), EC 3.1.1.5
   2-tetradecanoyl-sn-glycerol 3-phosphate + H2O => Glycerol 3-phosphate + 2 H+ + tetradecanoate (n-C14:0)  (cytosol)
   Genes: ECSP_4880

136. Lysophospholipase L2 (2-acylglycerophosphotidate, n-C14:1), EC 3.1.1.5
   2-tetradec-7-enoyl-sn-glycerol 3-phosphate + H2O => Glycerol 3-phosphate + 2 H+ + tetradecenoate (n-C14:1)  (cytosol)
   Genes: ECSP_4880

137. Lysophospholipase L2 (2-acylglycerophosphotidate, n-C16:0), EC 3.1.1.5
   2-hexadecanoyl-sn-glycerol 3-phosphate + H2O => Glycerol 3-phosphate + 2 H+ + Hexadecanoate (n-C16:0)  (cytosol)
   Genes: ECSP_4880

138. Lysophospholipase L2 (2-acylglycerophosphotidate, n-C16:1)
   2-hexadec-9-enoyl-sn-glycerol 3-phosphate + H2O => Glycerol 3-phosphate + 2 H+ + Hexadecenoate (n-C16:1)  (cytosol)
   Genes: ECSP_4880

139. Lysophospholipase L2 (2-acylglycerophosphotidate, n-C18:0), EC 3.1.1.5
   2-octadecanoyl-sn-glycerol 3-phosphate + H2O => Glycerol 3-phosphate + 2 H+ + octadecanoate (n-C18:0)  (cytosol)
   Genes: ECSP_4880

140. Lysophospholipase L2 (2-acylglycerophosphotidate, n-C18:1)
   2-octadec-11-enoyl-sn-glycerol 3-phosphate + H2O => Glycerol 3-phosphate + 2 H+ + octadecenoate (n-C18:1)  (cytosol)
   Genes: ECSP_4880

141. Lysophospholipase L2 (2-acylglycerophosphoethanolamine, n-C12:0)
   2-Acyl-sn-glycero-3-phosphoethanolamine (n-C12:0) + H2O => Dodecanoate (n-C12:0) + sn-Glycero-3-phosphoethanolamine + H+  (cytosol)
   Genes: ECSP_4880

142. Lysophospholipase L2 (2-acylglycerophosphoethanolamine, n-C14:0)
   2-Acyl-sn-glycero-3-phosphoethanolamine (n-C14:0) + H2O => sn-Glycero-3-phosphoethanolamine + H+ + tetradecanoate (n-C14:0)  (cytosol)
   Genes: ECSP_4880

143. Lysophospholipase L2 (2-acylglycerophosphoethanolamine, n-C14:1)
   2-Acyl-sn-glycero-3-phosphoethanolamine (n-C14:1) + H2O => sn-Glycero-3-phosphoethanolamine + H+ + tetradecenoate (n-C14:1)  (cytosol)
   Genes: ECSP_4880

144. Lysophospholipase L2 (2-acylglycerophosphoethanolamine, n-C16:0), EC 3.1.1.5
   2-Acyl-sn-glycero-3-phosphoethanolamine (n-C16:0) + H2O => sn-Glycero-3-phosphoethanolamine + H+ + Hexadecanoate (n-C16:0)  (cytosol)
   Genes: ECSP_4880

145. Lysophospholipase L2 (2-acylglycerophosphoethanolamine, n-C16:1)
   2-Acyl-sn-glycero-3-phosphoethanolamine (n-C16:1) + H2O => sn-Glycero-3-phosphoethanolamine + H+ + Hexadecenoate (n-C16:1)  (cytosol)
   Genes: ECSP_4880

146. Lysophospholipase L2 (2-acylglycerophosphoethanolamine, n-C18:0), EC 3.1.1.5
   2-Acyl-sn-glycero-3-phosphoethanolamine (n-C18:0) + H2O => sn-Glycero-3-phosphoethanolamine + H+ + octadecanoate (n-C18:0)  (cytosol)
   Genes: ECSP_4880

147. Lysophospholipase L2 (2-acylglycerophosphoethanolamine, n-C18:1)
   2-Acyl-sn-glycero-3-phosphoethanolamine (n-C18:1) + H2O => sn-Glycero-3-phosphoethanolamine + H+ + octadecenoate (n-C18:1)  (cytosol)
   Genes: ECSP_4880

148. Lysophospholipase L2 (2-acylglycerophosphoglycerol, n-C12:0)
   2-Acyl-sn-glycero-3-phosphoglycerol (n-C12:0) + H2O => Dodecanoate (n-C12:0) + Glycerophosphoglycerol + H+  (cytosol)
   Genes: ECSP_4880

149. Lysophospholipase L2 (2-acylglycerophosphoglycerol, n-C14:0)
   2-Acyl-sn-glycero-3-phosphoglycerol (n-C14:0) + H2O => Glycerophosphoglycerol + H+ + tetradecanoate (n-C14:0)  (cytosol)
   Genes: ECSP_4880

150. Lysophospholipase L2 (2-acylglycerophosphoglycerol, n-C14:1)
   2-Acyl-sn-glycero-3-phosphoglycerol (n-C14:1) + H2O => Glycerophosphoglycerol + H+ + tetradecenoate (n-C14:1)  (cytosol)
   Genes: ECSP_4880

151. Lysophospholipase L2 (2-acylglycerophosphoglycerol, n-C16:0)
   2-Acyl-sn-glycero-3-phosphoglycerol (n-C16:0) + H2O => Glycerophosphoglycerol + H+ + Hexadecanoate (n-C16:0)  (cytosol)
   Genes: ECSP_4880

152. Lysophospholipase L2 (2-acylglycerophosphoglycerol, n-C16:1)
   2-Acyl-sn-glycero-3-phosphoglycerol (n-C16:1) + H2O => Glycerophosphoglycerol + H+ + Hexadecenoate (n-C16:1)  (cytosol)
   Genes: ECSP_4880

153. Lysophospholipase L2 (2-acylglycerophosphoglycerol, n-C18:0)
   2-Acyl-sn-glycero-3-phosphoglycerol (n-C18:0) + H2O => Glycerophosphoglycerol + H+ + octadecanoate (n-C18:0)  (cytosol)
   Genes: ECSP_4880

154. Lysophospholipase L2 (2-acylglycerophosphoglycerol, n-C18:1)
   2-Acyl-sn-glycero-3-phosphoglycerol (n-C18:1) + H2O => Glycerophosphoglycerol + H+ + octadecenoate (n-C18:1)  (cytosol)
   Genes: ECSP_4880

155. phosphatidylglycerol phosphate phosphatase (periplasm, n-C14:0), EC 3.1.3.27
   H2O + Phosphatidylglycerophosphate (didodecanoyl, n-C12:0) => Phosphatidylglycerol (didodecanoyl, n-C12:0) + Phosphate  (periplasm)
   Genes: ECSP_0485 or ECSP_1798

156. cardiolipin synthase (periplasmic, n-C12:0)
   2 Phosphatidylglycerol (didodecanoyl, n-C12:0) <=> cardiolipin (tetradodecanoyl, n-C12:0) + Glycerol  (periplasm)
   Genes: ECSP_0885 or ECSP_1641

157. cardiolipin hydrolase (periplasm, n-C12:0)
   cardiolipin (tetradodecanoyl, n-C12:0) + H2O => H+ + 1,2-didodecanoyl-sn-glycerol 3-phosphate + Phosphatidylglycerol (didodecanoyl, n-C12:0)  (periplasm)

158. Phosphatidate phosphatase (periplasmic, n-C12:0)
   H2O + 1,2-didodecanoyl-sn-glycerol 3-phosphate => 1,2-Diacyl-sn-glycerol (didodecanoyl, n-C12:0) + Phosphate  (periplasm)
   Genes: ECSP_1798

159. Phospholipase A1 (phosphatidate, n-C12:0) (periplasm), EC 3.1.1.32
   H2O + 1,2-didodecanoyl-sn-glycerol 3-phosphate => 2-dodecanoyl-sn-glycerol 3-phosphate + Dodecanoate (n-C12:0)  (periplasm)
   Genes: ECSP_4876

160. Phospholipase A2 (phosphatidate, n-C12:0) (periplasm), EC 3.1.1.4
   H2O + 1,2-didodecanoyl-sn-glycerol 3-phosphate => 1-dodecanoyl-sn-glycerol 3-phosphate + Dodecanoate (n-C12:0) + H+  (periplasm)
   Genes: ECSP_4876

161. Lysophospholipase L1 (2-acylglycerophosphotidate, n-C12:0) (periplasm), EC 3.1.1.5
   1-dodecanoyl-sn-glycerol 3-phosphate + H2O => Dodecanoate (n-C12:0) + Glycerol 3-phosphate + H+  (periplasm)
   Genes: ECSP_0571

162. Phospholipase A1 (phosphatidylglycerol, n-C12:0) (periplasm)
   H2O + Phosphatidylglycerol (didodecanoyl, n-C12:0) => 2-Acyl-sn-glycero-3-phosphoglycerol (n-C12:0) + Dodecanoate (n-C12:0) + H+  (periplasm)
   Genes: ECSP_4876

163. Phospholipase A2 (phosphatidylglycerol, n-C12:0) (periplasm)
   H2O + Phosphatidylglycerol (didodecanoyl, n-C12:0) => 1-Acyl-sn-glycero-3-phosphoglycerol (n-C12:0) + Dodecanoate (n-C12:0) + H+  (periplasm)
   Genes: ECSP_4876

164. Lysophospholipase L1 (2-acylglycerophosphoglycerol, n-C12:0) (periplasm)
   1-Acyl-sn-glycero-3-phosphoglycerol (n-C12:0) + H2O => Dodecanoate (n-C12:0) + Glycerophosphoglycerol + H+  (periplasm)
   Genes: ECSP_0571

165. Glycerophosphodiester phosphodiesterase (Glycerophosphoglycerol), EC 3.1.4.46
   Glycerophosphoglycerol + H2O => Glycerol 3-phosphate + Glycerol + H+  (periplasm)
   Genes: ECSP_3114

166. cardiolipin synthase (periplasmic, n-C14:0)
   2 Phosphatidylglycerol (ditetradecanoyl, n-C14:0) <=> cardiolipin (tetratetradecanoyl, n-C14:0) + Glycerol  (periplasm)
   Genes: ECSP_1641 or ECSP_0885

167. cardiolipin hydrolase (periplasm, n-C14:0)
   cardiolipin (tetratetradecanoyl, n-C14:0) + H2O => H+ + 1,2-ditetradecanoyl-sn-glycerol 3-phosphate + Phosphatidylglycerol (ditetradecanoyl, n-C14:0)  (periplasm)

168. Phosphatidate phosphatase (periplasmic, n-C14:0)
   H2O + 1,2-ditetradecanoyl-sn-glycerol 3-phosphate => 1,2-Diacyl-sn-glycerol (ditetradecanoyl, n-C14:0) + Phosphate  (periplasm)
   Genes: ECSP_1798

169. Phospholipase A1 (phosphatidate, n-C14:0) (periplasm), EC 3.1.1.32
   H2O + 1,2-ditetradecanoyl-sn-glycerol 3-phosphate => 2-tetradecanoyl-sn-glycerol 3-phosphate + tetradecanoate (n-C14:0)  (periplasm)
   Genes: ECSP_4876

170. Phospholipase A2 (phosphatidate, n-C14:0) (periplasm), EC 3.1.1.4
   H2O + 1,2-ditetradecanoyl-sn-glycerol 3-phosphate => 1-tetradecanoyl-sn-glycerol 3-phosphate + H+ + tetradecanoate (n-C14:0)  (periplasm)
   Genes: ECSP_4876

171. Lysophospholipase L1 (2-acylglycerophosphotidate, n-C14:0) (periplasm), EC 3.1.1.5
   1-tetradecanoyl-sn-glycerol 3-phosphate + H2O => Glycerol 3-phosphate + H+ + tetradecanoate (n-C14:0)  (periplasm)
   Genes: ECSP_0571

172. Phospholipase A1 (phosphatidylglycerol, n-C14:0) (periplasm)
   H2O + Phosphatidylglycerol (ditetradecanoyl, n-C14:0) => 2-Acyl-sn-glycero-3-phosphoglycerol (n-C14:0) + H+ + tetradecanoate (n-C14:0)  (periplasm)
   Genes: ECSP_4876

173. Phospholipase A2 (phosphatidylglycerol, n-C14:0) (periplasm)
   H2O + Phosphatidylglycerol (ditetradecanoyl, n-C14:0) => 1-Acyl-sn-glycero-3-phosphoglycerol (n-C14:0) + H+ + tetradecanoate (n-C14:0)  (periplasm)
   Genes: ECSP_4876

174. Lysophospholipase L1 (2-acylglycerophosphoglycerol, n-C14:0) (periplasm)
   1-Acyl-sn-glycero-3-phosphoglycerol (n-C14:0) + H2O => Glycerophosphoglycerol + H+ + tetradecanoate (n-C14:0)  (periplasm)
   Genes: ECSP_0571

175. cardiolipin synthase (periplasmic, n-C14:1)
   2 Phosphatidylglycerol (ditetradec-7-enoyl, n-C14:1) <=> cardiolipin (tetratetradec-7-enoyl, n-C14:1) + Glycerol  (periplasm)
   Genes: ECSP_0885 or ECSP_1641

176. cardiolipin hydrolase (periplasm, n-C14:1)
   cardiolipin (tetratetradec-7-enoyl, n-C14:1) + H2O => H+ + 1,2-ditetradec-7-enoyl-sn-glycerol 3-phosphate + Phosphatidylglycerol (ditetradec-7-enoyl, n-C14:1)  (periplasm)

177. Phosphatidate phosphatase (periplasmic, n-C14:1)
   H2O + 1,2-ditetradec-7-enoyl-sn-glycerol 3-phosphate => 1,2-Diacyl-sn-glycerol (ditetradec-7-enoyl, n-C14:1) + Phosphate  (periplasm)
   Genes: ECSP_1798

178. Phospholipase A1 (phosphatidate, n-C14:1) (periplasm), EC 3.1.1.32
   H2O + 1,2-ditetradec-7-enoyl-sn-glycerol 3-phosphate => 2-tetradec-7-enoyl-sn-glycerol 3-phosphate + tetradecenoate (n-C14:1)  (periplasm)
   Genes: ECSP_4876

179. Phospholipase A2 (phosphatidate, n-C14:1) (periplasm), EC 3.1.1.4
   H2O + 1,2-ditetradec-7-enoyl-sn-glycerol 3-phosphate => 1-tetradec-7-enoyl-sn-glycerol 3-phosphate + H+ + tetradecenoate (n-C14:1)  (periplasm)
   Genes: ECSP_4876

180. Lysophospholipase L1 (2-acylglycerophosphotidate, n-C14:1) (periplasm), EC 3.1.1.5
   1-tetradec-7-enoyl-sn-glycerol 3-phosphate + H2O => Glycerol 3-phosphate + H+ + tetradecenoate (n-C14:1)  (periplasm)
   Genes: ECSP_0571

181. Phospholipase A1 (phosphatidylglycerol, n-C14:1) (periplasm)
   H2O + Phosphatidylglycerol (ditetradec-7-enoyl, n-C14:1) => 2-Acyl-sn-glycero-3-phosphoglycerol (n-C14:1) + H+ + tetradecenoate (n-C14:1)  (periplasm)
   Genes: ECSP_4876

182. Phospholipase A2 (phosphatidylglycerol, n-C14:1) (periplasm)
   H2O + Phosphatidylglycerol (ditetradec-7-enoyl, n-C14:1) => 1-Acyl-sn-glycero-3-phosphoglycerol (n-C14:1) + H+ + tetradecenoate (n-C14:1)  (periplasm)
   Genes: ECSP_4876

183. Lysophospholipase L1 (2-acylglycerophosphoglycerol, n-C14:1) (periplasm)
   1-Acyl-sn-glycero-3-phosphoglycerol (n-C14:1) + H2O => Glycerophosphoglycerol + H+ + tetradecenoate (n-C14:1)  (periplasm)
   Genes: ECSP_0571

184. cardiolipin synthase (periplasmic, n-C16:0)
   2 Phosphatidylglycerol (dihexadecanoyl, n-C16:0) <=> cardiolipin (tetrahexadecanoyl, n-C16:0) + Glycerol  (periplasm)
   Genes: ECSP_0885 or ECSP_1641

185. cardiolipin hydrolase (periplasm, n-C16:0)
   cardiolipin (tetrahexadecanoyl, n-C16:0) + H2O => H+ + 1,2-dihexadecanoyl-sn-glycerol 3-phosphate + Phosphatidylglycerol (dihexadecanoyl, n-C16:0)  (periplasm)

186. Phosphatidate phosphatase (periplasmic, n-C16:0), EC 3.1.3.4
   H2O + 1,2-dihexadecanoyl-sn-glycerol 3-phosphate => 1,2-Diacyl-sn-glycerol (dihexadecanoyl, n-C16:0) + Phosphate  (periplasm)
   Genes: ECSP_1798

187. Phospholipase A1 (phosphatidate, n-C16:0) (periplasm), EC 3.1.1.32
   H2O + 1,2-dihexadecanoyl-sn-glycerol 3-phosphate => 2-hexadecanoyl-sn-glycerol 3-phosphate + Hexadecanoate (n-C16:0)  (periplasm)
   Genes: ECSP_4876

188. Phospholipase A2 (phosphatidate, n-C16:0) (periplasm), EC 3.1.1.4
   H2O + 1,2-dihexadecanoyl-sn-glycerol 3-phosphate => 1-hexadecanoyl-sn-glycerol 3-phosphate + H+ + Hexadecanoate (n-C16:0)  (periplasm)
   Genes: ECSP_4876

189. Lysophospholipase L1 (2-acylglycerophosphotidate, n-C16:0) (periplasm), EC 3.1.1.5
   1-hexadecanoyl-sn-glycerol 3-phosphate + H2O => Glycerol 3-phosphate + H+ + Hexadecanoate (n-C16:0)  (periplasm)
   Genes: ECSP_0571

190. apolipoprotein N-acyltransferase (phosphatidylglycerol, periplasm)
   applipoprotein + Phosphatidylglycerol (dihexadecanoyl, n-C16:0) => 2-Acyl-sn-glycero-3-phosphoglycerol (n-C16:0) + lipoprotein  (periplasm)
   Genes: ECSP_0708 and ECSP_2244

191. Phospholipase A1 (phosphatidylglycerol, n-C16:0) (periplasm)
   H2O + Phosphatidylglycerol (dihexadecanoyl, n-C16:0) => 2-Acyl-sn-glycero-3-phosphoglycerol (n-C16:0) + H+ + Hexadecanoate (n-C16:0)  (periplasm)
   Genes: ECSP_4876

192. Phospholipase A2 (phosphatidylglycerol, n-C16:0) (periplasm)
   H2O + Phosphatidylglycerol (dihexadecanoyl, n-C16:0) => 1-Acyl-sn-glycero-3-phosphoglycerol (n-C16:0) + H+ + Hexadecanoate (n-C16:0)  (periplasm)
   Genes: ECSP_4876

193. Lysophospholipase L1 (2-acylglycerophosphoglycerol, n-C16:0) (periplasm)
   1-Acyl-sn-glycero-3-phosphoglycerol (n-C16:0) + H2O => Glycerophosphoglycerol + H+ + Hexadecanoate (n-C16:0)  (periplasm)
   Genes: ECSP_0571

194. cardiolipin synthase (periplasmic, n-C16:1)
   2 Phosphatidylglycerol (dihexadec-9-enoyl, n-C16:1) <=> cardiolipin (tetrahexadec-9-enoyl, n-C16:1) + Glycerol  (periplasm)
   Genes: ECSP_1641 or ECSP_0885

195. cardiolipin hydrolase (periplasm, n-C16:1)
   cardiolipin (tetrahexadec-9-enoyl, n-C16:1) + H2O => H+ + 1,2-dihexadec-9-enoyl-sn-glycerol 3-phosphate + Phosphatidylglycerol (dihexadec-9-enoyl, n-C16:1)  (periplasm)

196. Phosphatidate phosphatase (periplasmic, n-C16:1)
   H2O + 1,2-dihexadec-9-enoyl-sn-glycerol 3-phosphate => 1,2-Diacyl-sn-glycerol (dihexadec-9-enoyl, n-C16:1) + Phosphate  (periplasm)
   Genes: ECSP_1798

197. Phospholipase A1 (phosphatidate, n-C16:1) (periplasm)
   H2O + 1,2-dihexadec-9-enoyl-sn-glycerol 3-phosphate => 2-hexadec-9-enoyl-sn-glycerol 3-phosphate + Hexadecenoate (n-C16:1)  (periplasm)
   Genes: ECSP_4876

198. Phospholipase A2 (phosphatidate, n-C16:1) (periplasm)
   H2O + 1,2-dihexadec-9-enoyl-sn-glycerol 3-phosphate => 1-hexadec-9-enoyl-sn-glycerol 3-phosphate + H+ + Hexadecenoate (n-C16:1)  (periplasm)
   Genes: ECSP_4876

199. Lysophospholipase L1 (2-acylglycerophosphotidate, n-C16:1) (periplasm)
   1-hexadec-9-enoyl-sn-glycerol 3-phosphate + H2O => Glycerol 3-phosphate + H+ + Hexadecenoate (n-C16:1)  (periplasm)
   Genes: ECSP_0571

200. Phospholipase A1 (phosphatidylglycerol, n-C16:1) (periplasm)
   H2O + Phosphatidylglycerol (dihexadec-9-enoyl, n-C16:1) => 2-Acyl-sn-glycero-3-phosphoglycerol (n-C16:1) + H+ + Hexadecenoate (n-C16:1)  (periplasm)
   Genes: ECSP_4876

201. Phospholipase A2 (phosphatidylglycerol, n-C16:1) (periplasm)
   H2O + Phosphatidylglycerol (dihexadec-9-enoyl, n-C16:1) => 1-Acyl-sn-glycero-3-phosphoglycerol (n-C16:1) + H+ + Hexadecenoate (n-C16:1)  (periplasm)
   Genes: ECSP_4876

202. Lysophospholipase L1 (2-acylglycerophosphoglycerol, n-C16:1) (periplasm)
   1-Acyl-sn-glycero-3-phosphoglycerol (n-C16:1) + H2O => Glycerophosphoglycerol + H+ + Hexadecenoate (n-C16:1)  (periplasm)
   Genes: ECSP_0571

203. cardiolipin synthase (periplasmic, n-C18:0)
   2 Phosphatidylglycerol (dioctadecanoyl, n-C18:0) <=> cardiolipin (tetraoctadecanoyl, n-C18:0) + Glycerol  (periplasm)
   Genes: ECSP_0885 or ECSP_1641

204. cardiolipin hydrolase (periplasm, n-C18:0)
   cardiolipin (tetraoctadecanoyl, n-C18:0) + H2O => H+ + 1,2-dioctadecanoyl-sn-glycerol 3-phosphate + Phosphatidylglycerol (dioctadecanoyl, n-C18:0)  (periplasm)

205. Phosphatidate phosphatase (periplasmic, n-C18:0)
   H2O + 1,2-dioctadecanoyl-sn-glycerol 3-phosphate => 1,2-Diacyl-sn-glycerol (dioctadecanoyl, n-C18:0) + Phosphate  (periplasm)
   Genes: ECSP_1798

206. Phospholipase A1 (phosphatidate, n-C18:0) (periplasm), EC 3.1.1.32
   H2O + 1,2-dioctadecanoyl-sn-glycerol 3-phosphate => 2-octadecanoyl-sn-glycerol 3-phosphate + octadecanoate (n-C18:0)  (periplasm)
   Genes: ECSP_4876

207. Phospholipase A2 (phosphatidate, n-C18:0) (periplasm), EC 3.1.1.4
   H2O + 1,2-dioctadecanoyl-sn-glycerol 3-phosphate => 1-octadecanoyl-sn-glycerol 3-phosphate + H+ + octadecanoate (n-C18:0)  (periplasm)
   Genes: ECSP_4876

208. Lysophospholipase L1 (2-acylglycerophosphotidate, n-C18:0) (periplasm), EC 3.1.1.5
   1-octadecanoyl-sn-glycerol 3-phosphate + H2O => Glycerol 3-phosphate + H+ + octadecanoate (n-C18:0)  (periplasm)
   Genes: ECSP_0571

209. Phospholipase A1 (phosphatidylglycerol, n-C18:0) (periplasm)
   H2O + Phosphatidylglycerol (dioctadecanoyl, n-C18:0) => 2-Acyl-sn-glycero-3-phosphoglycerol (n-C18:0) + H+ + octadecanoate (n-C18:0)  (periplasm)
   Genes: ECSP_4876

210. Phospholipase A2 (phosphatidylglycerol, n-C18:0) (periplasm)
   H2O + Phosphatidylglycerol (dioctadecanoyl, n-C18:0) => 1-Acyl-sn-glycero-3-phosphoglycerol (n-C18:0) + H+ + octadecanoate (n-C18:0)  (periplasm)
   Genes: ECSP_4876

211. Lysophospholipase L1 (2-acylglycerophosphoglycerol, n-C18:0) (periplasm)
   1-Acyl-sn-glycero-3-phosphoglycerol (n-C18:0) + H2O => Glycerophosphoglycerol + H+ + octadecanoate (n-C18:0)  (periplasm)
   Genes: ECSP_0571

212. cardiolipin synthase (periplasmic, n-C18:1)
   2 Phosphatidylglycerol (dioctadec-11-enoyl, n-C18:1) <=> cardiolipin (tetraoctadec-11-enoyl, n-C18:1) + Glycerol  (periplasm)
   Genes: ECSP_0885 or ECSP_1641

213. cardiolipin hydrolase (periplasm, n-C18:1)
   cardiolipin (tetraoctadec-11-enoyl, n-C18:1) + H2O => H+ + 1,2-dioctadec-11-enoyl-sn-glycerol 3-phosphate + Phosphatidylglycerol (dioctadec-11-enoyl, n-C18:1)  (periplasm)

214. Phosphatidate phosphatase (periplasmic, n-C18:1)
   H2O + 1,2-dioctadec-11-enoyl-sn-glycerol 3-phosphate => 1,2-Diacyl-sn-glycerol (dioctadec-11-enoyl, n-C18:1) + Phosphate  (periplasm)
   Genes: ECSP_1798

215. Phospholipase A1 (phosphatidate, n-C18:1) (periplasm)
   H2O + 1,2-dioctadec-11-enoyl-sn-glycerol 3-phosphate => 2-octadec-11-enoyl-sn-glycerol 3-phosphate + octadecenoate (n-C18:1)  (periplasm)
   Genes: ECSP_4876

216. Phospholipase A2 (phosphatidate, n-C18:1) (periplasm)
   H2O + 1,2-dioctadec-11-enoyl-sn-glycerol 3-phosphate => 1-octadec-11-enoyl-sn-glycerol 3-phosphate + H+ + octadecenoate (n-C18:1)  (periplasm)
   Genes: ECSP_4876

217. Lysophospholipase L1 (2-acylglycerophosphotidate, n-C18:1) (periplasm)
   1-octadec-11-enoyl-sn-glycerol 3-phosphate + H2O => Glycerol 3-phosphate + H+ + octadecenoate (n-C18:1)  (periplasm)
   Genes: ECSP_0571

218. Phospholipase A1 (phosphatidylglycerol, n-C18:1) (periplasm)
   H2O + Phosphatidylglycerol (dioctadec-11-enoyl, n-C18:1) => 2-Acyl-sn-glycero-3-phosphoglycerol (n-C18:1) + H+ + octadecenoate (n-C18:1)  (periplasm)
   Genes: ECSP_4876

219. Phospholipase A2 (phosphatidylglycerol, n-C18:1) (periplasm)
   H2O + Phosphatidylglycerol (dioctadec-11-enoyl, n-C18:1) => 1-Acyl-sn-glycero-3-phosphoglycerol (n-C18:1) + H+ + octadecenoate (n-C18:1)  (periplasm)
   Genes: ECSP_4876

220. Lysophospholipase L1 (2-acylglycerophosphoglycerol, n-C18:1) (periplasm)
   1-Acyl-sn-glycero-3-phosphoglycerol (n-C18:1) + H2O => Glycerophosphoglycerol + H+ + octadecenoate (n-C18:1)  (periplasm)
   Genes: ECSP_0571

221. phosphatidylglycerol phosphate phosphatase (periplasm, n-C14:0)
   H2O + Phosphatidylglycerophosphate (ditetradecanoyl, n-C14:0) => Phosphatidylglycerol (ditetradecanoyl, n-C14:0) + Phosphate  (periplasm)
   Genes: ECSP_0485 or ECSP_1798

222. phosphatidylglycerol phosphate phosphatase (periplasm, n-C14:1)
   H2O + Phosphatidylglycerophosphate (ditetradec-7-enoyl, n-C14:1) => Phosphatidylglycerol (ditetradec-7-enoyl, n-C14:1) + Phosphate  (periplasm)
   Genes: ECSP_0485 or ECSP_1798

223. phosphatidylglycerol phosphate phosphatase (periplasm, n-C16:0), EC 3.1.3.27
   H2O + Phosphatidylglycerophosphate (dihexadecanoyl, n-C16:0) => Phosphatidylglycerol (dihexadecanoyl, n-C16:0) + Phosphate  (periplasm)
   Genes: ECSP_0485 or ECSP_1798

224. phosphatidylglycerol phosphate phosphatase (periplasm, n-C16:1), EC 3.1.3.27
   H2O + Phosphatidylglycerophosphate (dihexadec-9-enoyl, n-C16:1) => Phosphatidylglycerol (dihexadec-9-enoyl, n-C16:1) + Phosphate  (periplasm)
   Genes: ECSP_0485 or ECSP_1798

225. phosphatidylglycerol phosphate phosphatase (periplasm, n-C18:0), EC 3.1.3.27
   H2O + Phosphatidylglycerophosphate (dioctadecanoyl, n-C18:0) => Phosphatidylglycerol (dioctadecanoyl, n-C18:0) + Phosphate  (periplasm)
   Genes: ECSP_0485 or ECSP_1798

226. phosphatidylglycerol phosphate phosphatase (periplasm, n-C18:1), EC 3.1.3.27
   H2O + Phosphatidylglycerophosphate (dioctadec-11-enoyl, n-C18:1) => Phosphatidylglycerol (dioctadec-11-enoyl, n-C18:1) + Phosphate  (periplasm)
   Genes: ECSP_0485 or ECSP_1798

227. Phospholipase A1 (phosphatidylethanolamine, n-C12:0) (periplasm)
   H2O + phosphatidylethanolamine (didodecanoyl, n-C12:0) => 2-Acyl-sn-glycero-3-phosphoethanolamine (n-C12:0) + Dodecanoate (n-C12:0) + H+  (periplasm)
   Genes: ECSP_4876

228. Phospholipase A1 (phosphatidylethanolamine, n-C14:0) (periplasm)
   H2O + phosphatidylethanolamine (ditetradecanoyl, n-C14:0) => 2-Acyl-sn-glycero-3-phosphoethanolamine (n-C14:0) + H+ + tetradecanoate (n-C14:0)  (periplasm)
   Genes: ECSP_4876

229. Phospholipase A1 (phosphatidylethanolamine, n-C14:1) (periplasm)
   H2O + phosphatidylethanolamine (ditetradec-7-enoyl, n-C14:1) => 2-Acyl-sn-glycero-3-phosphoethanolamine (n-C14:1) + H+ + tetradecenoate (n-C14:1)  (periplasm)
   Genes: ECSP_4876

230. Phospholipase A1 (phosphatidylethanolamine, n-C16:0) (periplasm), EC 3.1.1.32
   H2O + phosphatidylethanolamine (dihexadecanoyl, n-C16:0) => 2-Acyl-sn-glycero-3-phosphoethanolamine (n-C16:0) + H+ + Hexadecanoate (n-C16:0)  (periplasm)
   Genes: ECSP_4876

231. Phospholipase A1 (phosphatidylethanolamine, n-C16:1) (periplasm)
   H2O + phosphatidylethanolamine (dihexadec-9enoyl, n-C16:1) => 2-Acyl-sn-glycero-3-phosphoethanolamine (n-C16:1) + H+ + Hexadecenoate (n-C16:1)  (periplasm)
   Genes: ECSP_4876

232. Phospholipase A1 (phosphatidylethanolamine, n-C18:0) (periplasm), EC 3.1.1.32
   H2O + phosphatidylethanolamine (dioctadecanoyl, n-C18:0) => 2-Acyl-sn-glycero-3-phosphoethanolamine (n-C18:0) + H+ + octadecanoate (n-C18:0)  (periplasm)
   Genes: ECSP_4876

233. Phospholipase A1 (phosphatidylethanolamine, n-C18:1) (periplasm)
   H2O + phosphatidylethanolamine (dioctadec-11-enoyl, n-C18:1) => 2-Acyl-sn-glycero-3-phosphoethanolamine (n-C18:1) + H+ + octadecenoate (n-C18:1)  (periplasm)
   Genes: ECSP_4876

234. Phospholipase A2 (phosphatidylethanolamine, n-C12:0) (periplasm)
   H2O + phosphatidylethanolamine (didodecanoyl, n-C12:0) => 1-Acyl-sn-glycero-3-phosphoethanolamine (n-C12:0) + Dodecanoate (n-C12:0) + H+  (periplasm)
   Genes: ECSP_4876

235. Lysophospholipase L1 (2-acylglycerophosphoethanolamine, n-C12:0) (periplasm)
   1-Acyl-sn-glycero-3-phosphoethanolamine (n-C12:0) + H2O => Dodecanoate (n-C12:0) + sn-Glycero-3-phosphoethanolamine + H+  (periplasm)
   Genes: ECSP_0571

236. Glycerophosphodiester phosphodiesterase (Glycerophosphoethanolamine), EC 3.1.4.2, 3.1.4.46
   sn-Glycero-3-phosphoethanolamine + H2O => Ethanolamine + Glycerol 3-phosphate + H+  (periplasm)
   Genes: ECSP_3114

237. Phospholipase A2 (phosphatidylethanolamine, n-C14:0) (periplasm)
   H2O + phosphatidylethanolamine (ditetradecanoyl, n-C14:0) => 1-Acyl-sn-glycero-3-phosphoethanolamine (n-C14:0) + H+ + tetradecanoate (n-C14:0)  (periplasm)
   Genes: ECSP_4876

238. Lysophospholipase L1 (2-acylglycerophosphoethanolamine, n-C14:0) (periplasm)
   1-Acyl-sn-glycero-3-phosphoethanolamine (n-C14:0) + H2O => sn-Glycero-3-phosphoethanolamine + H+ + tetradecanoate (n-C14:0)  (periplasm)
   Genes: ECSP_0571

239. Phospholipase A2 (phosphatidylethanolamine, n-C14:1) (periplasm)
   H2O + phosphatidylethanolamine (ditetradec-7-enoyl, n-C14:1) => 1-Acyl-sn-glycero-3-phosphoethanolamine (n-C14:1) + H+ + tetradecenoate (n-C14:1)  (periplasm)
   Genes: ECSP_4876

240. Lysophospholipase L1 (2-acylglycerophosphoethanolamine, n-C14:1) (periplasm)
   1-Acyl-sn-glycero-3-phosphoethanolamine (n-C14:1) + H2O => sn-Glycero-3-phosphoethanolamine + H+ + tetradecenoate (n-C14:1)  (periplasm)
   Genes: ECSP_0571

241. Phospholipase A2 (phosphatidylethanolamine, n-C16:0) (periplasm)
   H2O + phosphatidylethanolamine (dihexadecanoyl, n-C16:0) => 1-Acyl-sn-glycero-3-phosphoethanolamine (n-C16:0) + H+ + Hexadecanoate (n-C16:0)  (periplasm)
   Genes: ECSP_4876

242. Lysophospholipase L1 (2-acylglycerophosphoethanolamine, n-C16:0) (periplasm)
   1-Acyl-sn-glycero-3-phosphoethanolamine (n-C16:0) + H2O => sn-Glycero-3-phosphoethanolamine + H+ + Hexadecanoate (n-C16:0)  (periplasm)
   Genes: ECSP_0571

243. Phospholipase A2 (phosphatidylethanolamine, n-C16:1) (periplasm)
   H2O + phosphatidylethanolamine (dihexadec-9enoyl, n-C16:1) => 1-Acyl-sn-glycero-3-phosphoethanolamine (n-C16:1) + H+ + Hexadecenoate (n-C16:1)  (periplasm)
   Genes: ECSP_4876

244. Lysophospholipase L1 (2-acylglycerophosphoethanolamine, n-C16:1) (periplasm)
   1-Acyl-sn-glycero-3-phosphoethanolamine (n-C16:1) + H2O => sn-Glycero-3-phosphoethanolamine + H+ + Hexadecenoate (n-C16:1)  (periplasm)
   Genes: ECSP_0571

245. Phospholipase A2 (phosphatidylethanolamine, n-C18:0) (periplasm)
   H2O + phosphatidylethanolamine (dioctadecanoyl, n-C18:0) => 1-Acyl-sn-glycero-3-phosphoethanolamine (n-C18:0) + H+ + octadecanoate (n-C18:0)  (periplasm)
   Genes: ECSP_4876

246. Lysophospholipase L1 (2-acylglycerophosphoethanolamine, n-C18:0) (periplasm)
   1-Acyl-sn-glycero-3-phosphoethanolamine (n-C18:0) + H2O => sn-Glycero-3-phosphoethanolamine + H+ + octadecanoate (n-C18:0)  (periplasm)
   Genes: ECSP_0571

247. Phospholipase A2 (phosphatidylethanolamine, n-C18:1) (periplasm)
   H2O + phosphatidylethanolamine (dioctadec-11-enoyl, n-C18:1) => 1-Acyl-sn-glycero-3-phosphoethanolamine (n-C18:1) + H+ + octadecenoate (n-C18:1)  (periplasm)
   Genes: ECSP_4876

248. Lysophospholipase L1 (2-acylglycerophosphoethanolamine, n-C18:1) (periplasm)
   1-Acyl-sn-glycero-3-phosphoethanolamine (n-C18:1) + H2O => sn-Glycero-3-phosphoethanolamine + H+ + octadecenoate (n-C18:1)  (periplasm)
   Genes: ECSP_0571